Cardiolipin Biosynthesis CL(i-14:0/18:2(9Z,11Z)/i-22:0/i-22:0) (SMP0242351, PW244103)

Organism: Homo sapiens
Category: Metabolite Pathway / Metabolic

Summary:
Cardiolipin (CL) is an important component of the inner mitochondrial membrane where it constitutes about 20% of the total lipid composition. It is essential for the optimal function of numerous enzymes that are involved in mitochondrial energy metabolism (Wikipedia). Cardiolipin biosynthesis occurs mainly in the mitochondria, but there also exists an alternative synthesis route for CDP-diacylglycerol that takes place in the endoplasmic reticulum. This second route may supplement this pathway. All membrane-localized enzymes are coloured dark green in the image. First, dihydroxyacetone phosphate (or glycerone phosphate) from glycolysis is used by the cytosolic enzyme glycerol-3-phosphate dehydrogenase [NAD(+)] to synthesize sn-glycerol 3-phosphate. Second, the mitochondrial outer membrane enzyme glycerol-3-phosphate acyltransferase esterifies an acyl-group to the sn-1 position of sn-glycerol 3-phosphate to form 1-acyl-sn-glycerol 3-phosphate (lysophosphatidic acid or LPA). Third, the enzyme 1-acyl-sn-glycerol-3-phosphate acyltransferase converts LPA into phosphatidic acid (PA or 1,2-diacyl-sn-glycerol 3-phosphate) by esterifying an acyl-group to the sn-2 position of the glycerol backbone. PA is then transferred to the inner mitochondrial membrane to continue cardiolipin synthesis. Fourth, magnesium-dependent phosphatidate cytidylyltransferase catalyzes the conversion of PA into CDP-diacylglycerol. Fifth, CDP-diacylglycerol--glycerol-3-phosphate 3-phosphatidyltransferase synthesizes phosphatidylglycerophosphate (PGP). Sixth, phosphatidylglycerophosphatase and protein-tyrosine phosphatase dephosphorylates PGP to form phosphatidylglycerol (PG). Last, cardiolipin synthase catalyzes the synthesis of cardiolipin by transferring a phosphatidyl group from a second CDP-diacylglycerol to PG. It requires a divalent metal cation cofactor.

Reactions among these elements:
1. Dihydroxyacetone phosphate + NADH => Glycerol 3-phosphate + NAD; catalyst: Glycerol-3-phosphate dehydrogenase [NAD(+)], cytoplasmic (GPD1)
2. Isotetradecanoyl-CoA + Glycerol 3-phosphate => Coenzyme A + LysoPA(i-14:0/0:0); catalyst: Glycerol-3-phosphate acyltransferase (GPAM)

Proteins:
Glycerol-3-phosphate dehydrogenase [NAD(+)], cytoplasmic (GPD1, P21695); 1-Acyl-sn-glycerol-3-phosphate acyltransferase epsilon (AGPAT5, Q9NUQ2); Phosphatidate cytidylyltransferase 2 (CDS2, O95674); CDP-diacylglycerol--glycerol-3-phosphate 3-phosphatidyltransferase, mitochondrial (PGS1, Q32NB8); Phosphatidylglycerophosphatase and protein-tyrosine phosphatase 1 (PTPMT1, Q8WUK0); Cardiolipin synthase (CRLS1, Q9UJA2); Glycerol-3-phosphate acyltransferase

Genes in the diagram:
GPAM

Metabolites:
(9Z,11Z)-Octadecadienoyl-CoA; CDP-DG(i-14:0/18:2(9Z,11Z)); CDP-DG(i-22:0/i-22:0); Coenzyme A; Cytidine monophosphate; Cytidine triphosphate; Dihydroxyacetone phosphate; Glycerol 3-phosphate; Hydrogen Ion; Isotetradecanoyl-CoA; LysoPA(i-14:0/0:0); NAD; NADH; PG(16:0/16:0); Phosphate; Pyrophosphate; Water

References:
PMID 16678169, PMID 21173190, PMID 22409430, PMID 16460752, PMID 24549054, PMID 7772607, PMID 14702039, PMID 17974005